One subsystem of PlantCoreMetabolism v1.3.0 (cropsinsilico/ODE_FBA_Photosynthesis2021), a genome-scale metabolic model of an organism or community that the file does not name: 3 reactions and 14 genes.

1. GLYOHMETRANS-RXN:NIL, EC 2.1.2.1
   Tetrahydrofolate + L-Serine <=> Glycine + H2O + METHYLENE-THF  (cytoplasm)
   Genes: Glyma.15G090000 or Glyma.15G089900 or Glyma.12G170300 or Glyma.04G254300 or Glyma.12G159200 or Glyma.16G108100 or Glyma.13G077700

2. GLYOHMETRANS-RXN:NIL, EC 2.1.2.1
   Tetrahydrofolate + L-Serine <=> METHYLENE-THF + H2O + Glycine  (mitochondrion)
   Genes: Glyma.15G090000 or Glyma.15G089900 or Glyma.12G159200 or Glyma.09G202000 or Glyma.08G274400 or Glyma.02G217100 or Glyma.13G084900 or Glyma.18G150000 or Glyma.13G077700 or Glyma.03G112900

3. GLYOHMETRANS-RXN:NIL, EC 2.1.2.1
   L-Serine + Tetrahydrofolate <=> Glycine + H2O + METHYLENE-THF  (plastid)
   Genes: Glyma.15G090000 or Glyma.15G089900 or Glyma.12G170300 or Glyma.12G159200 or Glyma.06G107800 or Glyma.13G077700

Subsystem: glycinebiosynthesisI